Transport, Vacuolar in an organism or community that the file does not name
Subsystem of ST_CH8 (SizheQiu/MetaStLbCom), a genome-scale metabolic model of an organism or community that the file does not name. It holds 5 reactions and 1 gene.
The model file names no subsystems; reactions are grouped by the subsystem or pathway that their identifiers have in BiGG, VMH, KEGG or MetaCyc, so a group may be only a fragment of its pathway.

reaction | equation | compartment | EC | gene rule | PMID
ILEt6: L-isoeucine transport inout via proton symport | H [extracellular] + L Isoleucine [extracellular] ⇌ H [cytoplasm] + L Isoleucine [cytoplasm] | several | - | CH8_1429 | -
LEUt6: L-leucine transport inout via proton symport | H [extracellular] + L Leucine [extracellular] ⇌ H [cytoplasm] + L Leucine [cytoplasm] | several | - | CH8_1429 | -
HISt6: L-histidine transport in via proton symport | H [extracellular] + L Histidine [extracellular] ⇌ H [cytoplasm] + L Histidine [cytoplasm] | several | - | - | -
LYSt6: L-lysine transport inout via proton symport | H [extracellular] + L Lysine [extracellular] ⇌ H [cytoplasm] + L Lysine [cytoplasm] | several | - | - | -
TYRt6: L-tyrosine transport inout via proton symport | H [extracellular] + L Tyrosine [extracellular] ⇌ H [cytoplasm] + L Tyrosine [cytoplasm] | several | - | - | -